Lactobacillus sp. UMNPBX19 (Tjmoutinho/Lactobacillus): Tryptophan metabolism
Organism: Lactobacillus sp. UMNPBX19
3 reactions and 1 gene.
The model file names no subsystems; reactions are grouped by the subsystem or pathway that their identifiers have in BiGG, VMH, KEGG or MetaCyc, so a group may be only a fragment of its pathway.

- CO2 + 5-Hydroxykynurenamine ⇌ H+ + 5-Hydroxykynurenine in the cytosol. 5-Hydroxykynurenamine decarboxy-lyase (EC 4.1.1.28), encoded by 2042028_._3_._peg_._113.
- L-Tryptophan + H+ → CO2 + Tryptamine in the cytosol. L-Tryptophan decarboxy-lyase (EC 4.1.1.105, 4.1.1.28), encoded by 2042028_._3_._peg_._113.
- H+ + 5-Hydroxy-L-tryptophan ⇌ CO2 + Serotonin in the cytosol. 5-Hydroxy-L-tryptophan decarboxy-lyase (EC 4.1.1.28), encoded by 2042028_._3_._peg_._113.